One subsystem of filtered-Reactions.tbl (DriesClose/Validation-PaRMMoSaHN), a genome-scale metabolic model of an organism or community that the file does not name: 4 reactions and 5 genes.

1. Ethanol:NADP+ oxidoreductase, EC 1.1.1.2
   NADP + Ethanol ⇌ H+ + NADPH + Acetaldehyde  (cytosol)
   Genes: KDHFCO_12640
   KEGG R00746; MetaNetX MNXR95726

2. Glycerol:NADP+ oxidoreductase, EC 1.1.1.21, 1.1.1.139
   NADP + Glycerol ⇌ H+ + NADPH + D-Glyceraldehyde  (cytosol)
   Genes: KDHFCO_01455 or KDHFCO_01865 or KDHFCO_06540 or KDHFCO_10675 or KDHFCO_12640
   KEGG R01041; MetaNetX MNXR95711

3. indole-3-ethanol:NADP+ oxidoreductase, EC 1.1.1.2
   NADP + Tryptophol ⇌ H+ + NADPH + Indoleacetaldehyde  (cytosol)
   Genes: KDHFCO_12640
   KEGG R02680; MetaNetX MNXR107662

4. 6-Hydroxyhexanoate:NADP+ oxidoreductase, EC 1.1.1.2
   NADP + 6-Hydroxyhexanoate ⇌ H+ + NADPH + 6-Oxohexanoate  (cytosol)
   Genes: KDHFCO_12640
   KEGG R05231; MetaNetX MNXR109407

Subsystem: traumatin and (Z)-3-hexen-1-yl acetate biosynthesis